Fatty acid metabolism - Evansella cellulosilytica
KEGG pathway bco01212
Organism: Evansella cellulosilytica (Prokaryotes > Bacteria > Bacilli > Evansella)
Genes are placed on KEGG's reference pathway by orthology. The organism may not use every step.
Class: Pathway map

[Fatty acid biosynthesis, elongation (module M00083, complete in this genome)]
Step 1: Acetyl-[acyl-carrier protein] + Malonyl-[acyl-carrier protein] => Acetoacetyl-[acp]. Acetyl-[acyl-carrier protein] + Malonyl-[acyl-carrier protein] <=> Acetoacetyl-[acp] + CO2 + Acyl-carrier protein (R04355, EC 2.3.1.179). Catalysed by 3-oxoacyl-[acyl-carrier-protein] synthase II: Bcell_2878, Bcell_2921.
Step 2: Acetoacetyl-[acp] => (3R)-3-Hydroxybutanoyl-[acyl-carrier protein]. (3R)-3-Hydroxybutanoyl-[acyl-carrier protein] + NADP+ <=> Acetoacetyl-[acp] + NADPH + H+ (R04533, EC 1.1.1.100). Catalysed by 3-oxoacyl-[acyl-carrier protein] reductase: Bcell_0663, Bcell_0944, Bcell_0969, Bcell_2436, Bcell_2535, Bcell_3239.
Step 3: (3R)-3-Hydroxybutanoyl-[acyl-carrier protein] => But-2-enoyl-[acyl-carrier protein]. (3R)-3-Hydroxybutanoyl-[acyl-carrier protein] <=> But-2-enoyl-[acyl-carrier protein] + H2O (R04428, EC 4.2.1.59). Catalysed by 3-hydroxyacyl-[acyl-carrier-protein] dehydratase: Bcell_4040.
Step 4: But-2-enoyl-[acyl-carrier protein] => Butyryl-[acp]. Butyryl-[acp] + NAD+ <=> But-2-enoyl-[acyl-carrier protein] + NADH + H+ (R04429, EC 1.3.1.9). Catalysed by enoyl-[acyl-carrier protein] reductase I: Bcell_2889. Alternatively: Butyryl-[acp] + NADP+ <=> But-2-enoyl-[acyl-carrier protein] + NADPH + H+ (R04430, EC 1.3.1.10, 1.3.1.104). Catalysed by enoyl-[acyl-carrier protein] reductase I: Bcell_2889; enoyl-[acyl-carrier protein] reductase III: Bcell_0978.
Step 5: Butyryl-[acp] + Malonyl-[acyl-carrier protein] => 3-Oxohexanoyl-[acp]. Butyryl-[acp] + Malonyl-[acyl-carrier protein] <=> 3-Oxohexanoyl-[acp] + CO2 + Acyl-carrier protein (R04952, EC 2.3.1.179). Catalysed by 3-oxoacyl-[acyl-carrier-protein] synthase II: Bcell_2878, Bcell_2921.
Step 6: 3-Oxohexanoyl-[acp] => (3R)-3-Hydroxyhexanoyl-[acyl-carrier protein]. (3R)-3-Hydroxyhexanoyl-[acyl-carrier protein] + NADP+ <=> 3-Oxohexanoyl-[acp] + NADPH + H+ (R04953, EC 1.1.1.100). Catalysed by 3-oxoacyl-[acyl-carrier protein] reductase: Bcell_0663, Bcell_0944, Bcell_0969, Bcell_2436, Bcell_2535, Bcell_3239.
Step 7: (3R)-3-Hydroxyhexanoyl-[acyl-carrier protein] => trans-Hex-2-enoyl-[acp]. (3R)-3-Hydroxyhexanoyl-[acyl-carrier protein] <=> trans-Hex-2-enoyl-[acp] + H2O (R04954, EC 4.2.1.59). Catalysed by 3-hydroxyacyl-[acyl-carrier-protein] dehydratase: Bcell_4040.
Step 8: trans-Hex-2-enoyl-[acp] => Hexanoyl-[acp]. Hexanoyl-[acp] + NAD+ <=> trans-Hex-2-enoyl-[acp] + NADH + H+ (R04955, EC 1.3.1.9). Catalysed by enoyl-[acyl-carrier protein] reductase I: Bcell_2889. Alternatively: Hexanoyl-[acp] + NADP+ <=> trans-Hex-2-enoyl-[acp] + NADPH + H+ (R04956, EC 1.3.1.10, 1.3.1.104). Catalysed by enoyl-[acyl-carrier protein] reductase I: Bcell_2889; enoyl-[acyl-carrier protein] reductase III: Bcell_0978.
Step 9: Hexanoyl-[acp] + Malonyl-[acyl-carrier protein] => 3-Oxooctanoyl-[acp]. Hexanoyl-[acp] + Malonyl-[acyl-carrier protein] <=> 3-Oxooctanoyl-[acp] + CO2 + Acyl-carrier protein (R04957, EC 2.3.1.179). Catalysed by 3-oxoacyl-[acyl-carrier-protein] synthase II: Bcell_2878, Bcell_2921.
Step 10: 3-Oxooctanoyl-[acp] => (3R)-3-Hydroxyoctanoyl-[acyl-carrier protein]. (3R)-3-Hydroxyoctanoyl-[acyl-carrier protein] + NADP+ <=> 3-Oxooctanoyl-[acp] + NADPH + H+ (R04536, EC 1.1.1.100). Catalysed by 3-oxoacyl-[acyl-carrier protein] reductase: Bcell_0663, Bcell_0944, Bcell_0969, Bcell_2436, Bcell_2535, Bcell_3239.
Step 11: (3R)-3-Hydroxyoctanoyl-[acyl-carrier protein] => trans-Oct-2-enoyl-[acp]. (3R)-3-Hydroxyoctanoyl-[acyl-carrier protein] <=> trans-Oct-2-enoyl-[acp] + H2O (R04537, EC 4.2.1.59). Catalysed by 3-hydroxyacyl-[acyl-carrier-protein] dehydratase: Bcell_4040.
Step 12: trans-Oct-2-enoyl-[acp] => Octanoyl-[acp]. Octanoyl-[acp] + NAD+ <=> trans-Oct-2-enoyl-[acp] + NADH + H+ (R04958, EC 1.3.1.9). Catalysed by enoyl-[acyl-carrier protein] reductase I: Bcell_2889. Alternatively: Octanoyl-[acp] + NADP+ <=> trans-Oct-2-enoyl-[acp] + NADPH + H+ (R04959, EC 1.3.1.10, 1.3.1.104). Catalysed by enoyl-[acyl-carrier protein] reductase I: Bcell_2889; enoyl-[acyl-carrier protein] reductase III: Bcell_0978.
Step 13: Octanoyl-[acp] + Malonyl-[acyl-carrier protein] => 3-Oxodecanoyl-[acp]. Octanoyl-[acp] + Malonyl-[acyl-carrier protein] <=> 3-Oxodecanoyl-[acp] + CO2 + Acyl-carrier protein (R04960, EC 2.3.1.179). Catalysed by 3-oxoacyl-[acyl-carrier-protein] synthase II: Bcell_2878, Bcell_2921.
Step 14: 3-Oxodecanoyl-[acp] => (3R)-3-Hydroxydecanoyl-[acyl-carrier protein]. (3R)-3-Hydroxydecanoyl-[acyl-carrier protein] + NADP+ <=> 3-Oxodecanoyl-[acp] + NADPH (R04534, EC 1.1.1.100). Catalysed by 3-oxoacyl-[acyl-carrier protein] reductase: Bcell_0663, Bcell_0944, Bcell_0969, Bcell_2436, Bcell_2535, Bcell_3239.
Step 15: (3R)-3-Hydroxydecanoyl-[acyl-carrier protein] => trans-Dec-2-enoyl-[acp]. (3R)-3-Hydroxydecanoyl-[acyl-carrier protein] <=> trans-Dec-2-enoyl-[acp] + H2O (R04535, EC 4.2.1.59). Catalysed by 3-hydroxyacyl-[acyl-carrier-protein] dehydratase: Bcell_4040.
Step 16: trans-Dec-2-enoyl-[acp] => Decanoyl-[acp]. Decanoyl-[acp] + NAD+ <=> trans-Dec-2-enoyl-[acp] + NADH + H+ (R04961, EC 1.3.1.9). Catalysed by enoyl-[acyl-carrier protein] reductase I: Bcell_2889. Alternatively: Decanoyl-[acp] + NADP+ <=> trans-Dec-2-enoyl-[acp] + NADPH + H+ (R04962, EC 1.3.1.10, 1.3.1.104). Catalysed by enoyl-[acyl-carrier protein] reductase I: Bcell_2889; enoyl-[acyl-carrier protein] reductase III: Bcell_0978.
Step 17: Decanoyl-[acp] + Malonyl-[acyl-carrier protein] => 3-Oxododecanoyl-[acp]. Decanoyl-[acp] + Malonyl-[acyl-carrier protein] <=> 3-Oxododecanoyl-[acp] + CO2 + Acyl-carrier protein (R04963, EC 2.3.1.179). Catalysed by 3-oxoacyl-[acyl-carrier-protein] synthase II: Bcell_2878, Bcell_2921.
Step 18: 3-Oxododecanoyl-[acp] => (3R)-3-Hydroxydodecanoyl-[acyl-carrier protein]. (3R)-3-Hydroxydodecanoyl-[acyl-carrier protein] + NADP+ <=> 3-Oxododecanoyl-[acp] + NADPH + H+ (R04964, EC 1.1.1.100). Catalysed by 3-oxoacyl-[acyl-carrier protein] reductase: Bcell_0663, Bcell_0944, Bcell_0969, Bcell_2436, Bcell_2535, Bcell_3239.
Step 19: (3R)-3-Hydroxydodecanoyl-[acyl-carrier protein] => trans-Dodec-2-enoyl-[acp]. (3R)-3-Hydroxydodecanoyl-[acyl-carrier protein] <=> trans-Dodec-2-enoyl-[acp] + H2O (R04965, EC 4.2.1.59). Catalysed by 3-hydroxyacyl-[acyl-carrier-protein] dehydratase: Bcell_4040.
Step 20: trans-Dodec-2-enoyl-[acp] => Dodecanoyl-[acyl-carrier protein]. Dodecanoyl-[acyl-carrier protein] + NAD+ <=> trans-Dodec-2-enoyl-[acp] + NADH + H+ (R04724, EC 1.3.1.9). Catalysed by enoyl-[acyl-carrier protein] reductase I: Bcell_2889. Alternatively: Dodecanoyl-[acyl-carrier protein] + NADP+ <=> trans-Dodec-2-enoyl-[acp] + NADPH + H+ (R04725, EC 1.3.1.10, 1.3.1.104). Catalysed by enoyl-[acyl-carrier protein] reductase I: Bcell_2889; enoyl-[acyl-carrier protein] reductase III: Bcell_0978.
Step 21: Dodecanoyl-[acyl-carrier protein] + Malonyl-[acyl-carrier protein] => 3-Oxotetradecanoyl-[acp]. Dodecanoyl-[acyl-carrier protein] + Malonyl-[acyl-carrier protein] <=> 3-Oxotetradecanoyl-[acp] + CO2 + Acyl-carrier protein (R04726, EC 2.3.1.179). Catalysed by 3-oxoacyl-[acyl-carrier-protein] synthase II: Bcell_2878, Bcell_2921.
Step 22: 3-Oxotetradecanoyl-[acp] => (3R)-3-Hydroxytetradecanoyl-[acyl-carrier protein]. (3R)-3-Hydroxytetradecanoyl-[acyl-carrier protein] + NADP+ <=> 3-Oxotetradecanoyl-[acp] + NADPH + H+ (R04566, EC 1.1.1.100). Catalysed by 3-oxoacyl-[acyl-carrier protein] reductase: Bcell_0663, Bcell_0944, Bcell_0969, Bcell_2436, Bcell_2535, Bcell_3239.
Step 23: (3R)-3-Hydroxytetradecanoyl-[acyl-carrier protein] => trans-Tetradec-2-enoyl-[acp]. (3R)-3-Hydroxytetradecanoyl-[acyl-carrier protein] <=> trans-Tetradec-2-enoyl-[acp] + H2O (R04568, EC 4.2.1.59). Catalysed by 3-hydroxyacyl-[acyl-carrier-protein] dehydratase: Bcell_4040.
Step 24: trans-Tetradec-2-enoyl-[acp] => Tetradecanoyl-[acp]. Tetradecanoyl-[acp] + NAD+ <=> trans-Tetradec-2-enoyl-[acp] + NADH + H+ (R04966, EC 1.3.1.9). Catalysed by enoyl-[acyl-carrier protein] reductase I: Bcell_2889. Alternatively: Tetradecanoyl-[acp] + NADP+ <=> trans-Tetradec-2-enoyl-[acp] + NADPH + H+ (R04967, EC 1.3.1.10, 1.3.1.104). Catalysed by enoyl-[acyl-carrier protein] reductase I: Bcell_2889; enoyl-[acyl-carrier protein] reductase III: Bcell_0978.
Step 25: Tetradecanoyl-[acp] + Malonyl-[acyl-carrier protein] => 3-Oxohexadecanoyl-[acp]. Tetradecanoyl-[acp] + Malonyl-[acyl-carrier protein] <=> 3-Oxohexadecanoyl-[acp] + CO2 + Acyl-carrier protein (R04968, EC 2.3.1.179). Catalysed by 3-oxoacyl-[acyl-carrier-protein] synthase II: Bcell_2878, Bcell_2921.
Step 26: 3-Oxohexadecanoyl-[acp] => (3R)-3-Hydroxypalmitoyl-[acyl-carrier protein]. (3R)-3-Hydroxypalmitoyl-[acyl-carrier protein] + NADP+ <=> 3-Oxohexadecanoyl-[acp] + NADPH + H+ (R04543, EC 1.1.1.100). Catalysed by 3-oxoacyl-[acyl-carrier protein] reductase: Bcell_0663, Bcell_0944, Bcell_0969, Bcell_2436, Bcell_2535, Bcell_3239.
Step 27: (3R)-3-Hydroxypalmitoyl-[acyl-carrier protein] => trans-Hexadec-2-enoyl-[acp]. (3R)-3-Hydroxypalmitoyl-[acyl-carrier protein] <=> trans-Hexadec-2-enoyl-[acp] + H2O (R04544, EC 4.2.1.59). Catalysed by 3-hydroxyacyl-[acyl-carrier-protein] dehydratase: Bcell_4040.
Step 28: trans-Hexadec-2-enoyl-[acp] => Hexadecanoyl-[acp]. Hexadecanoyl-[acp] + NAD+ <=> trans-Hexadec-2-enoyl-[acp] + NADH + H+ (R04969, EC 1.3.1.9). Catalysed by enoyl-[acyl-carrier protein] reductase I: Bcell_2889. Alternatively: Hexadecanoyl-[acp] + NADP+ <=> trans-Hexadec-2-enoyl-[acp] + NADPH + H+ (R04970, EC 1.3.1.10, 1.3.1.104). Catalysed by enoyl-[acyl-carrier protein] reductase I: Bcell_2889; enoyl-[acyl-carrier protein] reductase III: Bcell_0978.

[Fatty acid biosynthesis, initiation (module M00082, complete in this genome)]
Step 1: Acetyl-CoA => Malonyl-CoA. ATP + Acetyl-CoA + HCO3- <=> ADP + Orthophosphate + Malonyl-CoA (R00742, EC 6.4.1.2). Catalysed by acetyl-CoA carboxylase, biotin carboxylase subunit: Bcell_1711; acetyl-CoA carboxylase carboxyl transferase subunit alpha: Bcell_3226; acetyl-CoA carboxylase carboxyl transferase subunit beta: Bcell_3227; acetyl-CoA carboxylase biotin carboxyl carrier protein: Bcell_1710.
Step 2: Malonyl-CoA => Malonyl-[acyl-carrier protein]. Malonyl-CoA + Acyl-carrier protein <=> CoA + Malonyl-[acyl-carrier protein] (R01626, EC 2.3.1.39). Catalysed by [acyl-carrier-protein] S-malonyltransferase: Bcell_2536.
Step 3: From the substrate of step 1: Acetyl-CoA => Acetyl-[acyl-carrier protein]. Reaction R01624. No gene is listed for this step.
Step 4: Acetyl-[acyl-carrier protein] + Malonyl-[acyl-carrier protein] => Acetoacetyl-[acp]. Reaction R04355 (Bcell_2878, Bcell_2921), as in step 1 of module M00083.
* Alternative to steps 3-4: Acetyl-CoA + Malonyl-[acyl-carrier protein] => Acetoacetyl-[acp]. Acetyl-CoA + Malonyl-[acyl-carrier protein] <=> Acetoacetyl-[acp] + CoA + CO2 (R10707, EC 2.3.1.180). Catalysed by 3-oxoacyl-[acyl-carrier-protein] synthase III: Bcell_0638, Bcell_2922.

[beta-Oxidation (module M00087, partly present)]
Step 1: Palmitoyl-CoA => trans-Hexadec-2-enoyl-CoA. Reaction R01279. No gene is listed for this step.
Step 2: trans-Hexadec-2-enoyl-CoA <=> (S)-3-Hydroxyhexadecanoyl-CoA. (S)-3-Hydroxyhexadecanoyl-CoA <=> trans-Hexadec-2-enoyl-CoA + H2O (R04738, EC 4.2.1.17). Catalysed by enoyl-CoA hydratase: Bcell_3165.
Step 3: (S)-3-Hydroxyhexadecanoyl-CoA <=> 3-Oxopalmitoyl-CoA. (S)-3-Hydroxyhexadecanoyl-CoA + NAD+ <=> 3-Oxopalmitoyl-CoA + NADH + H+ (R04737, EC 1.1.1.35). Catalysed by 3-hydroxyacyl-CoA dehydrogenase: Bcell_3450.
Step 4: 3-Oxopalmitoyl-CoA <=> Tetradecanoyl-CoA + Acetyl-CoA. Tetradecanoyl-CoA + Acetyl-CoA <=> CoA + 3-Oxopalmitoyl-CoA (R03991, EC 2.3.1.16). Catalysed by acetyl-CoA acyltransferase: Bcell_3449.
Step 5: Tetradecanoyl-CoA => trans-Tetradec-2-enoyl-CoA. Reaction R03990. No gene is listed for this step.
Step 6: trans-Tetradec-2-enoyl-CoA <=> (S)-3-Hydroxytetradecanoyl-CoA. (S)-3-Hydroxytetradecanoyl-CoA <=> trans-Tetradec-2-enoyl-CoA + H2O (R04740, EC 4.2.1.17). Catalysed by enoyl-CoA hydratase: Bcell_3165.
Step 7: (S)-3-Hydroxytetradecanoyl-CoA <=> 3-Oxotetradecanoyl-CoA. (S)-3-Hydroxytetradecanoyl-CoA + NAD+ <=> 3-Oxotetradecanoyl-CoA + NADH (R04739, EC 1.1.1.35). Catalysed by 3-hydroxyacyl-CoA dehydrogenase: Bcell_3450.
Step 8: 3-Oxotetradecanoyl-CoA <=> Lauroyl-CoA + Acetyl-CoA. Lauroyl-CoA + Acetyl-CoA <=> CoA + 3-Oxotetradecanoyl-CoA (R03858, EC 2.3.1.16). Catalysed by acetyl-CoA acyltransferase: Bcell_3449.
Step 9: Lauroyl-CoA => 2-trans-Dodecenoyl-CoA. Reaction R03857. No gene is listed for this step.
Step 10: 2-trans-Dodecenoyl-CoA <=> (S)-3-Hydroxydodecanoyl-CoA. (S)-3-Hydroxydodecanoyl-CoA <=> 2-trans-Dodecenoyl-CoA + H2O (R04170, EC 4.2.1.17). Catalysed by enoyl-CoA hydratase: Bcell_3165.
Step 11: (S)-3-Hydroxydodecanoyl-CoA <=> 3-Oxododecanoyl-CoA. (S)-3-Hydroxydodecanoyl-CoA + NAD+ <=> 3-Oxododecanoyl-CoA + NADH + H+ (R04741, EC 1.1.1.35). Catalysed by 3-hydroxyacyl-CoA dehydrogenase: Bcell_3450.
Step 12: 3-Oxododecanoyl-CoA <=> Decanoyl-CoA + Acetyl-CoA. Decanoyl-CoA + Acetyl-CoA <=> CoA + 3-Oxododecanoyl-CoA (R04742, EC 2.3.1.16). Catalysed by acetyl-CoA acyltransferase: Bcell_3449.
Step 13: Decanoyl-CoA => trans-Dec-2-enoyl-CoA. Reaction R04754. No gene is listed for this step.
Step 14: trans-Dec-2-enoyl-CoA <=> (S)-Hydroxydecanoyl-CoA. (S)-Hydroxydecanoyl-CoA <=> trans-Dec-2-enoyl-CoA + H2O (R04744, EC 4.2.1.17). Catalysed by enoyl-CoA hydratase: Bcell_3165.
Step 15: (S)-Hydroxydecanoyl-CoA <=> 3-Oxodecanoyl-CoA. (S)-Hydroxydecanoyl-CoA + NAD+ <=> 3-Oxodecanoyl-CoA + NADH + H+ (R04743, EC 1.1.1.35). Catalysed by 3-hydroxyacyl-CoA dehydrogenase: Bcell_3450.
Step 16: 3-Oxodecanoyl-CoA <=> Octanoyl-CoA + Acetyl-CoA. Octanoyl-CoA + Acetyl-CoA <=> CoA + 3-Oxodecanoyl-CoA (R03778, EC 2.3.1.16). Catalysed by acetyl-CoA acyltransferase: Bcell_3449.
Step 17: Octanoyl-CoA => trans-Oct-2-enoyl-CoA. Reaction R03777. No gene is listed for this step.
Step 18: trans-Oct-2-enoyl-CoA <=> (S)-3-Hydroxyoctanoyl-CoA. (S)-3-Hydroxyoctanoyl-CoA <=> trans-Oct-2-enoyl-CoA + H2O (R04746, EC 4.2.1.17). Catalysed by enoyl-CoA hydratase: Bcell_3165.
Step 19: (S)-3-Hydroxyoctanoyl-CoA <=> 3-Oxooctanoyl-CoA. (S)-3-Hydroxyoctanoyl-CoA + NAD+ <=> 3-Oxooctanoyl-CoA + NADH + H+ (R04745, EC 1.1.1.35). Catalysed by 3-hydroxyacyl-CoA dehydrogenase: Bcell_3450.
Step 20: 3-Oxooctanoyl-CoA <=> Hexanoyl-CoA + Acetyl-CoA. Hexanoyl-CoA + Acetyl-CoA <=> CoA + 3-Oxooctanoyl-CoA (R04747, EC 2.3.1.16). Catalysed by acetyl-CoA acyltransferase: Bcell_3449.
Step 21: Hexanoyl-CoA => trans-Hex-2-enoyl-CoA. Hexanoyl-CoA + FAD <=> trans-Hex-2-enoyl-CoA + FADH2 (R04751, EC 1.3.8.1). Catalysed by butyryl-CoA dehydrogenase: Bcell_4114.
Step 22: trans-Hex-2-enoyl-CoA <=> (S)-Hydroxyhexanoyl-CoA. Reaction R04749. No gene is listed for this step.
Step 23: (S)-Hydroxyhexanoyl-CoA <=> 3-Oxohexanoyl-CoA. (S)-Hydroxyhexanoyl-CoA + NAD+ <=> 3-Oxohexanoyl-CoA + NADH + H+ (R04748, EC 1.1.1.35). Catalysed by 3-hydroxyacyl-CoA dehydrogenase: Bcell_3450.
Step 24: 3-Oxohexanoyl-CoA <=> Butanoyl-CoA + Acetyl-CoA. Acetyl-CoA + Butanoyl-CoA <=> CoA + 3-Oxohexanoyl-CoA (R01177, EC 2.3.1.16, 2.3.1.9). Catalysed by acetyl-CoA C-acetyltransferase: Bcell_4117; acetyl-CoA acyltransferase: Bcell_3449.
Step 25: Butanoyl-CoA <=> Crotonoyl-CoA. Butanoyl-CoA + FAD <=> FADH2 + Crotonoyl-CoA (R01175, EC 1.3.8.1). Catalysed by butyryl-CoA dehydrogenase: Bcell_4114.
Step 26: Crotonoyl-CoA <=> (S)-3-Hydroxybutanoyl-CoA. (S)-3-Hydroxybutanoyl-CoA <=> Crotonoyl-CoA + H2O (R03026, EC 4.2.1.17). Catalysed by enoyl-CoA hydratase: Bcell_3165.
Step 27: (S)-3-Hydroxybutanoyl-CoA <=> Acetoacetyl-CoA. (S)-3-Hydroxybutanoyl-CoA + NAD+ <=> Acetoacetyl-CoA + NADH + H+ (R01975, EC 1.1.1.35). Catalysed by 3-hydroxyacyl-CoA dehydrogenase: Bcell_3450.
Step 28: Acetoacetyl-CoA <=> Acetyl-CoA. 2 Acetyl-CoA <=> CoA + Acetoacetyl-CoA (R00238, EC 2.3.1.16, 2.3.1.9). Catalysed by acetyl-CoA C-acetyltransferase: Bcell_4117; acetyl-CoA acyltransferase: Bcell_3449.

[Further reactions]
* Hexadecanoic acid => Palmitoyl-CoA. ATP + Hexadecanoic acid + CoA <=> AMP + Palmitoyl-CoA + Diphosphate (R01280, EC 6.2.1.3). Catalysed by long-chain-fatty-acid---CoA ligase: Bcell_3167.
* Hexadecanoyl-[acp] => 3-Oxostearoyl-[acp]. Hexadecanoyl-[acp] + Malonyl-[acyl-carrier protein] <=> 3-Oxostearoyl-[acp] + Acyl-carrier protein + CO2 (R07762, EC 2.3.1.179). Catalysed by 3-oxoacyl-[acyl-carrier-protein] synthase II: Bcell_2878, Bcell_2921.
* 3-Oxostearoyl-[acp] => (3R)-3-Hydroxyoctadecanoyl-[acyl-carrier protein]. 3-Oxostearoyl-[acp] + NADPH + H+ <=> (3R)-3-Hydroxyoctadecanoyl-[acyl-carrier protein] + NADP+ (R07763, EC 1.1.1.100). Catalysed by 3-oxoacyl-[acyl-carrier protein] reductase: Bcell_0663, Bcell_0944, Bcell_0969, Bcell_2436, Bcell_2535, Bcell_3239.
* (3R)-3-Hydroxyoctadecanoyl-[acyl-carrier protein] => (2E)-Octadecenoyl-[acp]. (3R)-3-Hydroxyoctadecanoyl-[acyl-carrier protein] <=> (2E)-Octadecenoyl-[acp] + H2O (R07764, EC 2.3.1.-, 4.2.1.-). Catalysed by 3-hydroxyacyl-[acyl-carrier-protein] dehydratase: Bcell_4040.
* (2E)-Octadecenoyl-[acp] => Octadecanoyl-[acyl-carrier protein]. (2E)-Octadecenoyl-[acp] + NADH + H+ <=> Octadecanoyl-[acyl-carrier protein] + NAD+ (R07765, EC 1.3.1.9). Catalysed by enoyl-[acyl-carrier protein] reductase I: Bcell_2889.

[Modules complete in this genome]
* beta-Oxidation, acyl-CoA synthesis (M00086)
* Fatty acid biosynthesis, initiation (M00082)
* Fatty acid biosynthesis, elongation (M00083)

[Related pathways]
* Citrate cycle (TCA cycle)
